Transport reactions in Homo sapiens (part 17 of 20)
Subsystem of blankName (QuantitativeBiology/ai-hackathon-humangem), a genome-scale metabolic model of Homo sapiens. It holds 4157 reactions and 563 genes.

3428. Homocysteine Transport, Extracellular (MAR11313)
   homocysteine [extracellular] <-> homocysteine [cytosol]
   Evidence: PMID 21749716

3429. Proton Diffusion (MAR11318)
   H+ [extracellular] <-> H+ [cytosol]
   Evidence: PMID 21749716

3430. Core4 (Mucin O-Glycan) Export (MAR11324)
   core 4 [Golgi apparatus] -> core 4 [extracellular]
   Evidence: PMID 25901891

3431. Core5 (Mucin O-Glycan) Export (MAR11325)
   core 5 [Golgi apparatus] -> core 5 [extracellular]
   Evidence: PMID 25901891

3432. Core7 (Mucin O-Glycan) Export (MAR11326)
   core 7 [Golgi apparatus] -> core 7 [extracellular]
   Evidence: PMID 25901891

3433. Core8 (Mucin O-Glycan) Export (MAR11327)
   core 8 [Golgi apparatus] -> core 8 [extracellular]
   Evidence: PMID 25901891

3434. Dst_Antigen (Mucin O-Glycan) Export (MAR11328)
   disialyl-T antigen [Golgi apparatus] -> disialyl-T antigen [extracellular]
   Evidence: PMID 25901891

3435. Galactosamine Import (MAR11329)
   D-Galactosamine [extracellular] <-> D-Galactosamine [cytosol]
   Evidence: PMID 25901891

3436. Menaquinone Secretion/ Uptake (Menaquinone 10) (MAR11330)
   Menaquinone-10 [cytosol] <-> Menaquinone-10 [extracellular]
   Evidence: PMID 25901891

3437. Menaquinone Secretion/ Uptake (Menaquinone 11) (MAR11331)
   Menaquinone-11 [cytosol] <-> Menaquinone-11 [extracellular]
   Evidence: PMID 25901891

3438. Menaquinone Secretion/ Uptake (Menaquinone 7) (MAR11332)
   Menaquinone-7 [cytosol] <-> Menaquinone-7 [extracellular]
   Evidence: PMID 25901891

3439. Menaquinone Secretion/ Uptake (Menaquinone 9) (MAR11333)
   Menaquinone-9 [cytosol] <-> Menaquinone-9 [extracellular]
   Evidence: PMID 25901891

3440. De-Fuc Form of Pa6 (W/O Peptide Linkage) Transport, Lysosome to Extracellular (MAR11334)
   de-Fuc form of PA6 (wo peptide linkage) [extracellular] <-> de-Fuc form of PA6 (wo peptide linkage) [cytosol]
   Evidence: PMID 25901891

3441. Stn_Antigen (Mucin O-Glycan) Export (MAR11335)
   sialyl-Tn antigen [Golgi apparatus] -> sialyl-Tn antigen [extracellular]
   Evidence: PMID 25901891

3442. Lipoamide Transport (MAR11346), EC 3.1.1.23
   lipoamide [extracellular] <-> lipoamide [cytosol]
   Evidence: PMID 17536819

3443. Transport of Lipoamide, Mitochondrial (MAR11361)
   lipoamide [cytosol] <-> lipoamide [mitochondria]

3444. Transport of F1Alpha, Lysosomal (MAR11354), EC 6.2.1.2
   F1alpha [extracellular] <-> F1alpha [lysosome]

3445. MAR08259
   F1alpha [Golgi apparatus] <-> F1alpha [lysosome]

3446. Transport of F1Alpha, Golgi Apparatus (MAR11355)
   F1alpha [extracellular] <-> F1alpha [Golgi apparatus]

3447. Transport of gncore  1, Golgi Apparatus (MAR11356)
   glcnac-alpha-1,4-core 1 [Golgi apparatus] <-> glcnac-alpha-1,4-core 1 [cytosol]

3448. Extracellular Transport of gncore  1 (MAR11298)
   glcnac-alpha-1,4-core 1 [cytosol] <-> glcnac-alpha-1,4-core 1 [extracellular]

3449. Transport of 3-(4-Hydroxyphenyl)Lactate, Mitochondrial (MAR11357)
   4-hydroxyphenyllactate [cytosol] + H+ [cytosol] <-> H+ [mitochondria] + 4-hydroxyphenyllactate [mitochondria]

3450. Transport of 3-Hydroxy-Isobutyrate, Mitochondrial (MAR11358)
   3-hydroxyisobutyrate [mitochondria] -> 3-hydroxyisobutyrate [cytosol]

3451. Transport of 3-Hydroxy-2-Methylpropanoate, Diffusion (MAR09969), EC 3.1.1.4
   3-hydroxyisobutyrate [cytosol] <-> 3-hydroxyisobutyrate [extracellular]

3452. Transport of 3-Hydroxypropionate, Mitochondrial (MAR11359)
   hydracrylate [cytosol] <-> hydracrylate [mitochondria]

3453. Transport of N-Acetyl-L-Glutamate, Mitochondrial (MAR11360), EC 6.2.1.2
   N-acetyl-L-glutamate [cytosol] <-> N-acetyl-L-glutamate [mitochondria]

3454. Transport of Phosphatidyl Glycerol Phosphate, Mitochondrial (MAR11363), EC 6.2.1.2
   PGP-CL pool [mitochondria] <-> PGP-CL pool [cytosol]

3455. Transport of O-Methylhippurate, Extracellular (MAR11364)
   O-methylhippurate [cytosol] <-> O-methylhippurate [extracellular]
   Evidence: PMID 4436409

3456. Transport of 5Alpha-Cholest-7-En-3Beta-Ol, Endoplasmatic Reticulum (MAR11370)
   lathosterol [cytosol] <-> lathosterol [endoplasmic reticulum]

3457. Transport of Phosphatidylglycerol, Endoplasmatic Reticulum (MAR11371)
   PG-CL pool [mitochondria] <-> PG-CL pool [cytosol]

3458. Phosphatidylglycerol Transport (MAR01607), EC 3.1.3.18
   PG-CL pool [extracellular] <-> PG-CL pool [cytosol]
   Evidence: PMID 2164460, 6290284

3459. Phosphatidylglycerol Transport by ABCa3 (MAR09897)
   ATP [cytosol] + H2O [cytosol] + PG-CL pool [cytosol] -> ADP [cytosol] + H+ [cytosol] + Pi [cytosol] + PG-CL pool [extracellular]
   Genes: ABCA3

3460. Transport of Phosphorylase-Limit Dextrin (MAR11372)
   glycogenin G4G4 [cytosol] <-> glycogenin G4G4 [extracellular]

3461. Transport of 3Alpha, 7Alpha-Dihydroxy-5Beta-Cholestanate, Active Transport (MAR11374)
   3alpha,7alpha-dihydroxy-5beta-cholestanate [cytosol] + ATP [cytosol] + H2O [cytosol] -> ADP [cytosol] + H+ [cytosol] + Pi [cytosol] + 3alpha,7alpha-dihydroxy-5beta-cholestanate [extracellular]
   Genes: ABCB11 or ABCC3 or ABCC11
   Evidence: PMID 19498215

3462. Transport of 3Alpha, 7Alpha-Dihydroxy-5Beta-Cholestanate, Sodium Symport (MAR11375)
   3alpha,7alpha-dihydroxy-5beta-cholestanate [cytosol] + Na+ [cytosol] <-> Na+ [extracellular] + 3alpha,7alpha-dihydroxy-5beta-cholestanate [extracellular]
   Genes: SLC10A1
   Evidence: PMID 19498215

3463. Transport of 3Alpha, 7Alpha, 12Alpha-Trihydroxy-5Beta-Cholestanoate, Active Transport (MAR11377)
   3alpha,7alpha,12alpha-trihydroxy-5beta-cholestanate [cytosol] + ATP [cytosol] + H2O [cytosol] -> ADP [cytosol] + H+ [cytosol] + Pi [cytosol] + 3alpha,7alpha,12alpha-trihydroxy-5beta-cholestanate [extracellular]
   Genes: ABCB11 or ABCC3 or ABCC11
   Evidence: PMID 19498215

3464. Transport of 3Alpha, 7Alpha, 12Alpha-Trihydroxy-5Beta-Cholestanoate, Sodium Symport (MAR11378)
   3alpha,7alpha,12alpha-trihydroxy-5beta-cholestanate [cytosol] + Na+ [cytosol] <-> Na+ [extracellular] + 3alpha,7alpha,12alpha-trihydroxy-5beta-cholestanate [extracellular]
   Genes: SLC10A1
   Evidence: PMID 19498215

3465. Transport of 5Beta-Cholestane-3Alpha, 7Alpha, 26-Triol, Active Transport (MAR11380)
   5beta-cholestane-3alpha,7alpha,26-triol [cytosol] + ATP [cytosol] + H2O [cytosol] -> ADP [cytosol] + H+ [cytosol] + Pi [cytosol] + 5beta-cholestane-3alpha,7alpha,26-triol [extracellular]
   Genes: ABCB11 or ABCC3 or ABCC11
   Evidence: PMID 19498215

3466. Transport of 5Beta-Cholestane-3Alpha, 7Alpha, 26-Triol, Sodium Symport (MAR11381)
   5beta-cholestane-3alpha,7alpha,26-triol [cytosol] + Na+ [cytosol] <-> Na+ [extracellular] + 5beta-cholestane-3alpha,7alpha,26-triol [extracellular]
   Genes: SLC10A1
   Evidence: PMID 19498215

3467. Transport of 7-Ketolithocholate, Active Transport (MAR11388)
   ATP [cytosol] + H2O [cytosol] + 7-Ketolithocholate [cytosol] -> ADP [cytosol] + H+ [cytosol] + Pi [cytosol] + 7-Ketolithocholate [extracellular]
   Genes: ABCB11 or ABCC3 or ABCC11
   Evidence: PMID 19498215

3468. Transport of 7-Ketolithocholate, Sodium Symport (MAR11389)
   Na+ [cytosol] + 7-Ketolithocholate [cytosol] <-> Na+ [extracellular] + 7-Ketolithocholate [extracellular]
   Genes: SLC10A1
   Evidence: PMID 19498215

3469. Transport of Glycylleucine by the Apical Pept1 Amino Acid Transporters (MAR11412)
   H+ [extracellular] + Glycylleucine [extracellular] -> H+ [cytosol] + Glycylleucine [cytosol]
   Genes: SLC15A1
   Evidence: PMID 7858848, 14965252, 14977407, 10330047

3470. Menaquinone Secretion/ Uptake (Menaquinone 8) (MAR11435)
   Menaquinone-8 [cytosol] <-> Menaquinone-8 [extracellular]
   Evidence: PMID 25901891

3471. Transport of Phenylpyruvate via Proton Symport (MAR11442)
   H+ [extracellular] + phenylpyruvate [extracellular] <-> H+ [cytosol] + phenylpyruvate [cytosol]
   Genes: SLC16A7 or SLC16A3 or SLC16A1
   Evidence: PMID 4418160

3472. Transport of Phenylpyruvate via Proton Symport, Mitochondrial (MAR11443)
   H+ [mitochondria] + phenylpyruvate [mitochondria] <-> H+ [cytosol] + phenylpyruvate [cytosol]
   Genes: MPC1 and MPC2
   Evidence: PMID 22883228, 25748677

3473. Transport of 3-Methoxy-4-Hydroxymandelate, Mitochondrial (MAR11444)
   vanillylmandelate [mitochondria] -> vanillylmandelate [cytosol]
   Evidence: PMID 15317907

3474. Transport 3-Methoxy-4-Hydroxymandelate, Extracellular (MAR11445)
   vanillylmandelate [cytosol] -> vanillylmandelate [extracellular]
   Evidence: PMID 15317907

3475. Transport of Glyoxylate, Extracellular (MAR11447)
   glyoxalate [cytosol] -> glyoxalate [extracellular]
   Evidence: PMID 17055076, 23966945

3476. 2-Methylbutyrylglycine Transport, Mitochondrial (MAR11449)
   2-methylbutyrylglycine [mitochondria] -> 2-methylbutyrylglycine [cytosol]

3477. 3-Methyl-Crotonyl-Glycine Transport, Mitochondrial (MAR11452)
   3-methylcrotonoylglycine [mitochondria] -> 3-methylcrotonoylglycine [cytosol]

3478. Isovalerylglycine Transport, Mitochondrial (MAR11455)
   isovalerylglycine [mitochondria] -> isovalerylglycine [cytosol]

3479. Transport of N-Acetyl-Tyrosine into Cytosol (MAR11459)
   N-Acetyl-Tyrosine [mitochondria] -> N-Acetyl-Tyrosine [cytosol]
   Evidence: PMID 7705801, 2507878, 11005799

3480. Secretion of N-Acetyl-Tyrosine (MAR11460)
   N-Acetyl-Tyrosine [cytosol] -> N-Acetyl-Tyrosine [extracellular]
   Evidence: PMID 7705801, 2507878, 11005799

3481. Transport of Succinylacetone (MAR11465)
   Succinylacetone [cytosol] -> Succinylacetone [extracellular]
   Note: ISBN:9780781735452

3482. Transport of Acetyl-Vanilalanine (MAR11471)
   N-Acetylvanilalanine [mitochondria] -> N-Acetylvanilalanine [cytosol]

3483. Secretion of Acetyl-Vanilalanine (MAR11472)
   N-Acetylvanilalanine [cytosol] -> N-Acetylvanilalanine [extracellular]

3484. Secretion of Vanil-Lactate (MAR11473)
   Vanil-Lactate [cytosol] -> Vanil-Lactate [extracellular]

3485. Transport of 2-Hydroxy-3-Methyl-Valerate (MAR11477)
   2-Hydroxy-3-Methyl-Valerate [cytosol] <-> 2-Hydroxy-3-Methyl-Valerate [extracellular]

3486. Transport of 2-Hydroxy-Isovalerate (MAR11480)
   2-Hydroxy-Isovalerate [cytosol] <-> 2-Hydroxy-Isovalerate [extracellular]

3487. Transport of 2-Methyl-3-Hydroxy-Butyrate, Mitochondrial (MAR11483)
   2-Methyl-3-Hydroxy-Butyrate [mitochondria] -> 2-Methyl-3-Hydroxy-Butyrate [cytosol]

3488. Transport of 2-Methyl-3-Hydroxy-Butyrate, Extracellular (MAR11484)
   2-Methyl-3-Hydroxy-Butyrate [cytosol] -> 2-Methyl-3-Hydroxy-Butyrate [extracellular]

3489. Transport of 2-Methyl-3-Oxo-Valerate, Mitochondrial (MAR11488)
   2-Methyl-3-Oxo-Valerate [mitochondria] -> 2-Methyl-3-Oxo-Valerate [cytosol]

3490. Transport of 2-Methyl-3-Hydroxy-Valerate (MAR11490)
   2-Methyl-3-Hydroxy-Valerate [cytosol] -> 2-Methyl-3-Hydroxy-Valerate [extracellular]

3491. Transport of 3-Hydroxy-3-Methyl-Glutarate (MAR11493)
   3-Hydroxy-3-Methyl-Glutarate [cytosol] -> 3-Hydroxy-3-Methyl-Glutarate [extracellular]

3492. Transport of 3-Methyl-Glutaconate, Mitochondrial (MAR11496)
   3-Methyl-Glutaconate [mitochondria] -> 3-Methyl-Glutaconate [cytosol]

3493. Transport of 3-Methyl-Glutaconate, Extracellular (MAR11497)
   3-Methyl-Glutaconate [cytosol] -> 3-Methyl-Glutaconate [extracellular]

3494. Transport of 3-Methyl-Glutarate (MAR11500)
   3-Methyl-Glutarate [cytosol] -> 3-Methyl-Glutarate [extracellular]

3495. Transport of Propionyl-Glycine, Mitochondrial (MAR11503)
   Propionyl-Glycine [mitochondria] -> Propionyl-Glycine [cytosol]

3496. Transport of Propionyl-Glycine, Extracellular (MAR11504)
   Propionyl-Glycine [cytosol] -> Propionyl-Glycine [extracellular]

3497. Transport of Mevalonate-Lactone (MAR11507)
   Mevalonate-Lactone [cytosol] -> Mevalonate-Lactone [extracellular]
   Evidence: PMID 11522061

3498. Transport of Tiglylglycine, Mitochondrial (MAR11510)
   Tiglyl Glycine [mitochondria] -> Tiglyl Glycine [cytosol]

3499. Transport of Tiglylglycine, Extracellular (MAR11511)
   Tiglyl Glycine [cytosol] -> Tiglyl Glycine [extracellular]

3500. Transport of 3-Hydroxy-Glutarate, Mitochondrial (MAR11516)
   3-Hydroxy-Glutarate [mitochondria] -> 3-Hydroxy-Glutarate [cytosol]
   Evidence: PMID 16573641, 18348873, 16111821
   Note: https://www.springer.com/gp/book/9789400957800

3501. Transport of 3-Hydroxy-Glutarate, Extracellular (MAR11517)
   3-Hydroxy-Glutarate [cytosol] -> 3-Hydroxy-Glutarate [extracellular]
   Evidence: PMID 16573641, 18348873, 16111821
   Note: https://www.springer.com/gp/book/9789400957800

3502. Transport of Glutaconate, Mitochondrial (MAR11522)
   Glutaconate [mitochondria] -> Glutaconate [cytosol]
   Evidence: PMID 15922108
   Note: https://www.springer.com/gp/book/9789400957800

3503. Transport of Glutaconate, Extracellular (MAR11523)
   Glutaconate [cytosol] -> Glutaconate [extracellular]
   Evidence: PMID 15922108
   Note: https://www.springer.com/gp/book/9789400957800

3504. Transport of 3-Hydroxy-Isovalerate, Mitochondrial (MAR11526)
   3-Hydroxyisovaleric Acid [mitochondria] -> 3-Hydroxyisovaleric Acid [cytosol]
   Evidence: PMID 4684367, 7116632
   Note: ISBN:9783642157196;https://www.springer.com/gp/book/9789400957800

3505. Transport of 3-Hydroxy-Isovalerate, Extracellular (MAR11527)
   3-Hydroxyisovaleric Acid [cytosol] -> 3-Hydroxyisovaleric Acid [extracellular]
   Evidence: PMID 4684367, 7116632
   Note: ISBN:9783642157196;https://www.springer.com/gp/book/9789400957800

3506. Transport of 3-Hydroxy-Adipate, Peroxisomal (MAR11531)
   3-Hydroxy-Adipate [peroxisome] -> 3-Hydroxy-Adipate [cytosol]
   Evidence: PMID 2739576
   Note: https://www.springer.com/gp/book/9789400957800

3507. Transport of 3-Hydroxy-Adipate, Extracellular (MAR11532)
   3-Hydroxy-Adipate [cytosol] -> 3-Hydroxy-Adipate [extracellular]
   Evidence: PMID 2739576
   Note: https://www.springer.com/gp/book/9789400957800

3508. Transportof 3-Hydroxy-Sebacic Acid, Peroxisomal (MAR11536)
   3-Hydroxy-Sebacic Acid [peroxisome] -> 3-Hydroxy-Sebacic Acid [cytosol]
   Evidence: PMID 8295400, 14708889, 1444166

3509. Transport of 3-Hydroxy-Sebacic Acid, Extracellular (MAR11537), EC 2.3.1.1
   3-Hydroxy-Sebacic Acid [cytosol] -> 3-Hydroxy-Sebacic Acid [extracellular]
   Evidence: PMID 8295400, 14708889, 1444166

3510. Transport of 3-Hydoxy-Suberic Acid, Peroxisomal (MAR11541)
   3-Hydoxy-Suberic Acid [peroxisome] -> 3-Hydoxy-Suberic Acid [cytosol]
   Evidence: PMID 2001377
   Note: https://www.springer.com/gp/book/9789400957800

3511. Transport of 3-Hydoxy-Suberic Acid, Extracellular (MAR11542)
   3-Hydoxy-Suberic Acid [cytosol] -> 3-Hydoxy-Suberic Acid [extracellular]
   Evidence: PMID 2001377
   Note: https://www.springer.com/gp/book/9789400957800

3512. Transport of 5-Hydroxy-Hexanoate, Extracellular (MAR11546), EC 2.6.1.2
   5-Hydroxyhexanoic Acid [cytosol] -> 5-Hydroxyhexanoic Acid [extracellular]
   Evidence: PMID 8371066
   Note: https://www.springer.com/gp/book/9789400957800

3513. Transport of 7-Hydroxy-Octanoate, Extracellular (MAR11549)
   7-Hydroxy-Octanoate [cytosol] -> 7-Hydroxy-Octanoate [extracellular]
   Evidence: PMID 8799296, 2094705

3514. Transport of Ethylmalonic Acid (MAR11553)
   Ethylmalonic Acid [cytosol] -> Ethylmalonic Acid [extracellular]
   Evidence: PMID 500826, 8283379, 22133302, 8725270

3515. Transport of Hexanoyl-Glycine (MAR11556)
   Hexanoyl-Glycine [cytosol] -> Hexanoyl-Glycine [extracellular]
   Evidence: PMID 500826, 8283379, 22133302, 8725270

3516. Transport of Methyl-Succinate (MAR11560)
   Methyl-Succinate [cytosol] -> Methyl-Succinate [extracellular]
   Evidence: PMID 8799296, 2094705

3517. Transport of Suberyl-Glycine (MAR11563)
   Suberyl-Glycine [cytosol] -> Suberyl-Glycine [extracellular]
   Evidence: PMID 2775902, 947635

3518. Transport of 4-Hydroxy-Butyrate, Mitochondrial (MAR11566)
   4-Hydroxy-Butyrate [mitochondria] -> 4-Hydroxy-Butyrate [cytosol]
   Evidence: PMID 9553943, 3126356

3519. Transport of 4-Hydroxy-Butyrate, Extracellular (MAR11567)
   4-Hydroxy-Butyrate [cytosol] -> 4-Hydroxy-Butyrate [extracellular]
   Evidence: PMID 9553943, 3126356

3520. 1-Alkyl 2-Acylglycerol 3-Phosphocholine Transport (MAR11572), EC 3.6.3.44, 3.6.3.1
   1-alkyl-2-lysoglycerol-3-phosphocholine [cytosol] + ATP [cytosol] + H2O [cytosol] -> 1-alkyl-2-lysoglycerol-3-phosphocholine [extracellular] + ADP [cytosol] + H+ [cytosol] + Pi [cytosol]
   Genes: ABCB4 or ATP8B1 or ATP8B2 or ABCA1 or ATP10A
   Evidence: PMID 9070263, 11355874, 25947375

3521. Transport of 1-Alkyl 2-Acteylglycerol 3-Phosphocholine (MAR11582), EC 3.6.3.44, 3.6.3.1
   2-acetyl-1-alkyl-sn-glycero-3-phosphocholine [cytosol] + ATP [cytosol] + H2O [cytosol] -> 2-acetyl-1-alkyl-sn-glycero-3-phosphocholine [extracellular] + ADP [cytosol] + H+ [cytosol] + Pi [cytosol]
   Genes: ABCB4 or ATP8B1 or ATP8B2 or ABCA1 or ATP10A
   Evidence: PMID 9070263, 11355874, 25947375

3522. Transport of 1-Phosphatidyl-1D-Myo-Inositol (MAR11583), EC 3.6.3.44, 3.6.3.1
   PI pool [cytosol] <-> PI pool [extracellular]
   Evidence: PMID 8145081, 10856719

3523. Transport of 1-Palmitoylglycerophosphoinositol (MAR11584)
   1-Palmitoylglycerophosphoinositol [cytosol] <-> 1-Palmitoylglycerophosphoinositol [extracellular]
   Evidence: PMID 8145081, 10856719

3524. Transport of 1-Arachidonoylglycerophosphoinositol (MAR11585)
   1-Arachidonoylglycerophosphoinositol [cytosol] <-> 1-Arachidonoylglycerophosphoinositol [extracellular]
   Evidence: PMID 8145081, 10856719

3525. Transport of 1-Stearoylglycerophosphoinositol (MAR11586)
   1-Stearoylglycerophosphoinositol [cytosol] <-> 1-Stearoylglycerophosphoinositol [extracellular]
   Evidence: PMID 8145081, 10856719

3526. Transport of Sphingomyeline (MAR11629)
   SM pool [cytosol] -> SM pool [extracellular]

3527. Transport of Sphingomyelin (D18:0/24:1) (MAR11630), EC 3.6.3.1
   Sm (D18:0/24:1), Sphingomyelin [cytosol] <-> Sm (D18:0/24:1), Sphingomyelin [extracellular]
   Evidence: PMID 11581500, 10856719

3528. Transport of Sphingomyelin (D18:1/14:0) (MAR11631), EC 3.6.3.1
   Sm (D18:1/14:0), Sphingomyelin [cytosol] <-> Sm (D18:1/14:0), Sphingomyelin [extracellular]
   Evidence: PMID 11581500, 10856719

3529. Transport of Sphingomyelin (D18:1/15:0) (MAR11632), EC 3.6.3.1
   Sm (D18:1/15:0), Sphingomyelin [cytosol] <-> Sm (D18:1/15:0), Sphingomyelin [extracellular]
   Evidence: PMID 11581500, 10856719

3530. Transport of Sphingomyelin (D18:1/16:0) (MAR11633), EC 3.6.3.1
   Sm (D18:1/16:0), Sphingomyelin [cytosol] <-> Sm (D18:1/16:0), Sphingomyelin [extracellular]
   Evidence: PMID 11581500, 10856719

3531. Transport of Sphingomyelin (D18:1/16:1) (MAR11634), EC 3.6.3.1
   Sm (D18:1/16:1), Sphingomyelin [cytosol] <-> Sm (D18:1/16:1), Sphingomyelin [extracellular]
   Evidence: PMID 11581500, 10856719

3532. Transport of Sphingomyelin (D18:1/17:0) (MAR11635), EC 2.3.1.13, 3.6.3.1
   Sm (D18:1/17:0), Sphingomyelin [cytosol] <-> Sm (D18:1/17:0), Sphingomyelin [extracellular]
   Evidence: PMID 11581500, 10856719

3533. Transport of Sphingomyelin (D18:1/18:0) (MAR11636)
   Sm (D18:1/18:0), Sphingomyelin [cytosol] <-> Sm (D18:1/18:0), Sphingomyelin [extracellular]
   Evidence: PMID 11581500, 10856719

3534. Transport of Sphingomyelin (D18:1/18:1) (MAR11637)
   Sm (D18:1/18:1), Sphingomyelin [cytosol] <-> Sm (D18:1/18:1), Sphingomyelin [extracellular]
   Evidence: PMID 11581500, 10856719

3535. Transport of Sphingomyelin (D18:1/20:0) (MAR11638)
   Sm (D18:1/20:0), Sphingomyelin [cytosol] <-> Sm (D18:1/20:0), Sphingomyelin [extracellular]
   Evidence: PMID 11581500, 10856719

3536. Transport of Sphingomyelin (D18:1/20:1) (MAR11639)
   Sm (D18:1/20:1), Sphingomyelin [cytosol] <-> Sm (D18:1/20:1), Sphingomyelin [extracellular]
   Evidence: PMID 11581500, 10856719

3537. Transport of Sphingomyelin (D18:1/21:0) (MAR11640)
   Sm (D18:1/21:0), Sphingomyelin [cytosol] <-> Sm (D18:1/21:0), Sphingomyelin [extracellular]
   Evidence: PMID 11581500, 10856719

3538. Transport of Sphingomyelin (D18:1/22:0) (MAR11641)
   Sm (D18:1/22:0), Sphingomyelin [cytosol] <-> Sm (D18:1/22:0), Sphingomyelin [extracellular]
   Evidence: PMID 11581500, 10856719

3539. Transport of Sphingomyelin (D18:1/22:1) (MAR11642), EC 2.3.1.13
   Sm (D18:1/22:1), Sphingomyelin [cytosol] <-> Sm (D18:1/22:1), Sphingomyelin [extracellular]
   Evidence: PMID 11581500, 10856719

3540. Transport of Sphingomyelin (D18:1/23:0) (MAR11643)
   Sm (D18:1/23:0), Sphingomyelin [cytosol] <-> Sm (D18:1/23:0), Sphingomyelin [extracellular]
   Evidence: PMID 11581500, 10856719

3541. Transport of Sphingomyelin (D18:0/24:0) (MAR11644)
   Sm (D18:0/24:0), Sphingomyelin [cytosol] <-> Sm (D18:0/24:0), Sphingomyelin [extracellular]
   Evidence: PMID 11581500, 10856719

3542. Transport of Sphingomyelin (D18:0/25:0) (MAR11645)
   Sm (D18:0/25:0), Sphingomyelin [cytosol] <-> Sm (D18:0/25:0), Sphingomyelin [extracellular]
   Evidence: PMID 11581500, 10856719

3543. Extracellular Transport of Digalactosylceramidesulfate, Active Transport (MAR11648), EC 3.6.3.44
   ATP [cytosol] + digalactosylceramidesulfate [cytosol] + H2O [cytosol] -> ADP [cytosol] + digalactosylceramidesulfate [extracellular] + H+ [cytosol] + Pi [cytosol]
   Genes: ABCB1 or ABCC1

3544. Extracellular Transport of Sphingomyeline, Active Transport (MAR11695), EC 3.6.3.44
   ATP [cytosol] + H2O [cytosol] + SM pool [cytosol] -> ADP [cytosol] + H+ [cytosol] + Pi [cytosol] + SM pool [extracellular]
   Genes: ABCB1 or ABCC1

3545. Transport of Sphingomyelin (D18:0/24:1), Active Transport (MAR11696), EC 3.6.3.44
   ATP [cytosol] + H2O [cytosol] + Sm (D18:0/24:1), Sphingomyelin [cytosol] -> ADP [cytosol] + H+ [cytosol] + Pi [cytosol] + Sm (D18:0/24:1), Sphingomyelin [extracellular]
   Genes: ABCB1 or ABCC1

3546. Transport of Sphingomyelin (D18:1/14:0), Active Transport (MAR11698), EC 3.6.3.44
   ATP [cytosol] + H2O [cytosol] + Sm (D18:1/14:0), Sphingomyelin [cytosol] -> ADP [cytosol] + H+ [cytosol] + Pi [cytosol] + Sm (D18:1/14:0), Sphingomyelin [extracellular]
   Genes: ABCB1 or ABCC1

3547. Transport of Sphingomyelin (D18:1/15:0), Active Transport (MAR11700), EC 3.6.3.44
   ATP [cytosol] + H2O [cytosol] + Sm (D18:1/15:0), Sphingomyelin [cytosol] -> ADP [cytosol] + H+ [cytosol] + Pi [cytosol] + Sm (D18:1/15:0), Sphingomyelin [extracellular]
   Genes: ABCB1 or ABCC1

3548. Transport of Sphingomyelin (D18:1/16:0), Active Transport (MAR11702), EC 3.6.3.44
   ATP [cytosol] + H2O [cytosol] + Sm (D18:1/16:0), Sphingomyelin [cytosol] -> ADP [cytosol] + H+ [cytosol] + Pi [cytosol] + Sm (D18:1/16:0), Sphingomyelin [extracellular]
   Genes: ABCB1 or ABCC1

3549. Transport of Sphingomyelin (D18:1/16:1), Active Transport (MAR11704), EC 3.6.3.44
   ATP [cytosol] + H2O [cytosol] + Sm (D18:1/16:1), Sphingomyelin [cytosol] -> ADP [cytosol] + H+ [cytosol] + Pi [cytosol] + Sm (D18:1/16:1), Sphingomyelin [extracellular]
   Genes: ABCB1 or ABCC1

3550. Transport of Sphingomyelin (D18:1/17:0), Active (MAR11706), EC 3.6.3.44
   ATP [cytosol] + H2O [cytosol] + Sm (D18:1/17:0), Sphingomyelin [cytosol] -> ADP [cytosol] + H+ [cytosol] + Pi [cytosol] + Sm (D18:1/17:0), Sphingomyelin [extracellular]
   Genes: ABCB1 or ABCC1

3551. Transport of Sphingomyelin (D18:1/18:0), Active (MAR11708), EC 3.6.3.44
   ATP [cytosol] + H2O [cytosol] + Sm (D18:1/18:0), Sphingomyelin [cytosol] -> ADP [cytosol] + H+ [cytosol] + Pi [cytosol] + Sm (D18:1/18:0), Sphingomyelin [extracellular]
   Genes: ABCB1 or ABCC1

3552. Transport of Sphingomyelin (D18:1/18:1), Active (MAR11710), EC 3.6.3.44
   ATP [cytosol] + H2O [cytosol] + Sm (D18:1/18:1), Sphingomyelin [cytosol] -> ADP [cytosol] + H+ [cytosol] + Pi [cytosol] + Sm (D18:1/18:1), Sphingomyelin [extracellular]
   Genes: ABCB1 or ABCC1

3553. Transport of Sphingomyelin (D18:1/20:0), Active (MAR11712), EC 3.6.3.44
   ATP [cytosol] + H2O [cytosol] + Sm (D18:1/20:0), Sphingomyelin [cytosol] -> ADP [cytosol] + H+ [cytosol] + Pi [cytosol] + Sm (D18:1/20:0), Sphingomyelin [extracellular]
   Genes: ABCB1 or ABCC1

3554. Transport of Sphingomyelin (D18:1/20:1), Active (MAR11714), EC 3.6.3.44
   ATP [cytosol] + H2O [cytosol] + Sm (D18:1/20:1), Sphingomyelin [cytosol] -> ADP [cytosol] + H+ [cytosol] + Pi [cytosol] + Sm (D18:1/20:1), Sphingomyelin [extracellular]
   Genes: ABCB1 or ABCC1

3555. Transport of Sphingomyelin (D18:1/21:0), Active (MAR11716), EC 3.6.3.44
   ATP [cytosol] + H2O [cytosol] + Sm (D18:1/21:0), Sphingomyelin [cytosol] -> ADP [cytosol] + H+ [cytosol] + Pi [cytosol] + Sm (D18:1/21:0), Sphingomyelin [extracellular]
   Genes: ABCB1 or ABCC1

3556. Transport of Sphingomyelin (D18:1/22:0), Active Transport (MAR11718), EC 3.6.3.44
   ATP [cytosol] + H2O [cytosol] + Sm (D18:1/22:0), Sphingomyelin [cytosol] -> ADP [cytosol] + H+ [cytosol] + Pi [cytosol] + Sm (D18:1/22:0), Sphingomyelin [extracellular]
   Genes: ABCB1 or ABCC1

3557. Transport of Sphingomyelin (D18:1/22:1), Active (MAR11720), EC 3.6.3.44
   ATP [cytosol] + H2O [cytosol] + Sm (D18:1/22:1), Sphingomyelin [cytosol] -> ADP [cytosol] + H+ [cytosol] + Pi [cytosol] + Sm (D18:1/22:1), Sphingomyelin [extracellular]
   Genes: ABCB1 or ABCC1

3558. Transport of Sphingomyelin (D18:1/23:0), Active (MAR11722), EC 3.6.3.44
   ATP [cytosol] + H2O [cytosol] + Sm (D18:1/23:0), Sphingomyelin [cytosol] -> ADP [cytosol] + H+ [cytosol] + Pi [cytosol] + Sm (D18:1/23:0), Sphingomyelin [extracellular]
   Genes: ABCB1 or ABCC1

3559. Transport of Sphingomyelin (D18:0/24:0), Active Transport (MAR11724), EC 3.6.3.44
   ATP [cytosol] + H2O [cytosol] + Sm (D18:0/24:0), Sphingomyelin [cytosol] -> ADP [cytosol] + H+ [cytosol] + Pi [cytosol] + Sm (D18:0/24:0), Sphingomyelin [extracellular]
   Genes: ABCB1 or ABCC1

3560. Transport of Sphingomyelin (D18:0/25:0), Active Transport (MAR11726), EC 3.6.3.44
   ATP [cytosol] + H2O [cytosol] + Sm (D18:0/25:0), Sphingomyelin [cytosol] -> ADP [cytosol] + H+ [cytosol] + Pi [cytosol] + Sm (D18:0/25:0), Sphingomyelin [extracellular]
   Genes: ABCB1 or ABCC1

3561. Transport of 2-Hydroxy-Isocaproate, Extracellular, Uptake (MAR11728), EC 3.6.3.44
   2-Hydroxy-Isocaproate [extracellular] <-> 2-Hydroxy-Isocaproate [cytosol]

3562. Transport of 2-Hydroxy-Glutarate, Extracellular (MAR11733)
   2-Hydroxy-Glutarate [cytosol] -> 2-Hydroxy-Glutarate [extracellular]
   Evidence: PMID 16573641

3563. Transport of Glutarate, Extracellular (MAR11735)
   Glutarate [cytosol] -> Glutarate [extracellular]

3564. Transport of 7Z, 10Z-Hexadecadienoic Acid into Cytosol (MAR11737)
   7Z,10Z-Hexadecadienoic Acid [mitochondria] + H+ [inner mitochondria] -> H+ [mitochondria] + 7Z,10Z-Hexadecadienoic Acid [cytosol]
   Genes: UCP1
   Evidence: PMID 20388489, 18628202, 11446442, 10428973

3565. Transport of 7Z, 10Z-Hexadecadienoic Acid into Extracellular Space (MAR11738)
   ATP [cytosol] + H2O [cytosol] + 7Z,10Z-Hexadecadienoic Acid [cytosol] -> ADP [cytosol] + H+ [cytosol] + Pi [cytosol] + 7Z,10Z-Hexadecadienoic Acid [extracellular]
   Evidence: PMID 24653705, 9831619, 5555776, 23104810

3566. Transport of 7, 10, 13-Hexadecatrienoic Acid into Cytosol (MAR11741)
   (Z,Z,Z)-7,10,13-Hexadecatrienoic Acid [mitochondria] + H+ [inner mitochondria] -> H+ [mitochondria] + (Z,Z,Z)-7,10,13-Hexadecatrienoic Acid [cytosol]
   Genes: UCP1
   Evidence: PMID 20388489, 18628202, 11446442, 10428973

3567. Transport of 7, 10, 13-Hexadecatrienoic Acid into Extracellular Space (MAR11742)
   ATP [cytosol] + H2O [cytosol] + (Z,Z,Z)-7,10,13-Hexadecatrienoic Acid [cytosol] -> ADP [cytosol] + H+ [cytosol] + Pi [cytosol] + (Z,Z,Z)-7,10,13-Hexadecatrienoic Acid [extracellular]
   Evidence: PMID 24653705, 9831619, 5555776, 23104810

3568. Transport of Trans-Delta-2-Heptadecanoic Acid, Mitochondrial (MAR11746)
   Trans-Delta-2-Heptadecanoic Acid [mitochondria] + H+ [inner mitochondria] -> H+ [mitochondria] + Trans-Delta-2-Heptadecanoic Acid [cytosol]
   Genes: UCP1
   Evidence: PMID 20388489, 18628202, 11446442, 10428973

3569. Transport of Trans-Delta-2-Heptadecanoic Acid, Extracellular (MAR11747)
   ATP [cytosol] + H2O [cytosol] + Trans-Delta-2-Heptadecanoic Acid [cytosol] -> ADP [cytosol] + H+ [cytosol] + Pi [cytosol] + Trans-Delta-2-Heptadecanoic Acid [extracellular]
   Evidence: PMID 24653705, 9831619, 5555776, 23104810

3570. Transport of Trans, Cis, Cis-2, 11, 14-Eicosatrienoic Acid (MAR11750)
   ATP [cytosol] + H2O [cytosol] + Trans,Cis,Cis-2,11,14-Eicosatrienoic Acid [cytosol] -> ADP [cytosol] + H+ [cytosol] + Pi [cytosol] + Trans,Cis,Cis-2,11,14-Eicosatrienoic Acid [extracellular]

3571. Transport of 5, 8, 11, 14, 17-Eicosapentenoic Acid, Mitochondrial (MAR11753)
   5,8,11,14,17-Eicosapentenoic Acid [mitochondria] + H+ [inner mitochondria] -> H+ [mitochondria] + 5,8,11,14,17-Eicosapentenoic Acid [cytosol]
   Genes: UCP1
   Evidence: PMID 20388489, 18628202, 11446442, 10428973

3572. Transport of 5, 8, 11, 14, 17-Eicosapentenoic Acid, Extracellular Space (MAR11754)
   ATP [cytosol] + H2O [cytosol] + 5,8,11,14,17-Eicosapentenoic Acid [cytosol] -> ADP [cytosol] + H+ [cytosol] + Pi [cytosol] + 5,8,11,14,17-Eicosapentenoic Acid [extracellular]
   Evidence: PMID 24653705, 9831619, 5555776, 23104810

3573. Transport of Androst-4-Ene-3, 17-Dione, Extracellular (MAR11757)
   4-androstene-3,17-dione [cytosol] + ATP [cytosol] + H2O [cytosol] -> ADP [cytosol] + H+ [cytosol] + Pi [cytosol] + 4-androstene-3,17-dione [extracellular]
   Genes: ABCB1
   Evidence: PMID 15290871

3574. Transport of 5Alpha-Androstane-3Alpha, 17Beta-Diol, Extracellular (MAR11761)
   5alpha-androstane-3alpha,17beta-diol [cytosol] + ATP [cytosol] + H2O [cytosol] -> ADP [cytosol] + H+ [cytosol] + Pi [cytosol] + 5alpha-androstane-3alpha,17beta-diol [extracellular]
   Genes: ABCB1
   Evidence: PMID 15290871

3575. Transport of 2-Hydroxyestradiol-17Beta, Extracellular (MAR11762)
   2-hydroxyestradiol-17beta [cytosol] + ATP [cytosol] + H2O [cytosol] -> ADP [cytosol] + H+ [cytosol] + Pi [cytosol] + 2-hydroxyestradiol-17beta [extracellular]
   Genes: ABCB1
   Evidence: PMID 15290871

3576. Transport of 2-Methoxyestrone, Extracellular (MAR11763)
   2-methoxyestrone [cytosol] + ATP [cytosol] + H2O [cytosol] -> ADP [cytosol] + H+ [cytosol] + Pi [cytosol] + 2-methoxyestrone [extracellular]
   Genes: ABCB1
   Evidence: PMID 15290871

3577. Transport of 2-Methoxyestradiol-17Beta, Extracellular (MAR11764)
   2-methoxyestradiol-17beta [cytosol] + ATP [cytosol] + H2O [cytosol] -> ADP [cytosol] + H+ [cytosol] + Pi [cytosol] + 2-methoxyestradiol-17beta [extracellular]
   Genes: ABCB1
   Evidence: PMID 15290871

3578. Transport of 21-Hydroxyallopregnanolone, Extracellular (MAR11765)
   21-hydroxyallopregnanolone [cytosol] + ATP [cytosol] + H2O [cytosol] -> ADP [cytosol] + H+ [cytosol] + Pi [cytosol] + 21-hydroxyallopregnanolone [extracellular]
   Genes: ABCB1
   Evidence: PMID 15290871

3579. Transport of 11-Deoxycortisol, Extracellular (MAR11766)
   11-deoxycortisol [cytosol] + ATP [cytosol] + H2O [cytosol] -> ADP [cytosol] + H+ [cytosol] + Pi [cytosol] + 11-deoxycortisol [extracellular]
   Genes: ABCB1
   Evidence: PMID 15290871

3580. Transport of 11-Deoxycorticosterone, Extracellular (MAR11767)
   11-deoxycorticosterone [cytosol] + ATP [cytosol] + H2O [cytosol] -> ADP [cytosol] + H+ [cytosol] + Pi [cytosol] + 11-deoxycorticosterone [extracellular]
   Genes: ABCB1
   Evidence: PMID 15290871

3581. Transport of Pregnenolone, Extracellular (MAR11768)
   ATP [cytosol] + H2O [cytosol] + pregnenolone [cytosol] -> ADP [cytosol] + H+ [cytosol] + Pi [cytosol] + pregnenolone [extracellular]
   Genes: ABCB1
   Evidence: PMID 15290871

3582. Transport of Allopregnanolone, Extracellular (MAR11769)
   allopregnanolone [cytosol] + ATP [cytosol] + H2O [cytosol] -> ADP [cytosol] + H+ [cytosol] + Pi [cytosol] + allopregnanolone [extracellular]
   Genes: ABCB1
   Evidence: PMID 15290871

3583. Transport of 17Alpha-Hydroxyprogesterone, Extracellular (MAR11770)
   17alpha-hydroxyprogesterone [cytosol] + ATP [cytosol] + H2O [cytosol] -> ADP [cytosol] + H+ [cytosol] + Pi [cytosol] + 17alpha-hydroxyprogesterone [extracellular]
   Genes: ABCB1
   Evidence: PMID 15290871

3584. Transport of 17Alpha-Hydroxypregnenolone, Extracellular (MAR11771)
   17alpha-hydroxypregnenolone [cytosol] + ATP [cytosol] + H2O [cytosol] -> ADP [cytosol] + H+ [cytosol] + Pi [cytosol] + 17alpha-hydroxypregnenolone [extracellular]
   Genes: ABCB1
   Evidence: PMID 15290871

3585. Transport of 5Alpha-Pregnane-3, 20-Dione, Extracellular (MAR11772)
   5alpha-pregnane-3,20-dione [cytosol] + ATP [cytosol] + H2O [cytosol] -> ADP [cytosol] + H+ [cytosol] + Pi [cytosol] + 5alpha-pregnane-3,20-dione [extracellular]
   Genes: ABCB1
   Evidence: PMID 15290871

3586. Transport of Pregnenolone Sulfate, Extracellular (MAR11773)
   ATP [cytosol] + H2O [cytosol] + pregnenolone sulfate [cytosol] -> ADP [cytosol] + H+ [cytosol] + Pi [cytosol] + pregnenolone sulfate [extracellular]
   Genes: ABCB1
   Evidence: PMID 15290871

3587. Transport of 17Alpha-Hydroxypregnenolone Sulfate, Extracellular (MAR11774)
   17alpha-hydroxypregnenolone sulfate [cytosol] + ATP [cytosol] + H2O [cytosol] -> ADP [cytosol] + H+ [cytosol] + Pi [cytosol] + 17alpha-hydroxypregnenolone sulfate [extracellular]
   Genes: ABCB1
   Evidence: PMID 15290871

3588. Transport (ATP-Dependent) into Extracellular Space (MAR11778), EC 3.6.3.44
   4-hydroxy-2-nonenal [cytosol] + ATP [cytosol] + H2O [cytosol] -> ADP [cytosol] + H+ [cytosol] + Pi [cytosol] + 4-hydroxy-2-nonenal [extracellular]
   Genes: ABCC1
   Evidence: PMID 17121932

3589. Transport by Glut-5 Transporter into Extracellular Space (MAR11779)
   D-glucarate [extracellular] <-> D-glucarate [cytosol]
   Genes: SLC2A5
   Evidence: PMID 23084044

3590. 2-Hydroxyphenylacetate Proton Symport, Cytosol (MAR11780), EC 3.6.3.44
   2-hydroxyphenylacetate [cytosol] + H+ [cytosol] <-> H+ [extracellular] + 2-hydroxyphenylacetate [extracellular]
   Genes: SLC16A1
   Evidence: PMID 15686408

3591. N (8)-Acetylspermidinium Transport, Cytosol (MAR11781)
   N8-acetylspermidine [cytosol] <-> N8-acetylspermidine [extracellular]
   Genes: SLC22A1
   Evidence: PMID 23851697

3592. Facilitated Diffusion Through Uniport Oct1 into Extracellular Space (MAR11782), EC 3.6.3.44
   N-methylhistamine [cytosol] <-> N-methylhistamine [extracellular]
   Genes: SLC22A3
   Evidence: PMID 12883891, 16648665

3593. Facilitated Diffusion Through Uniport Oct2 into Extracellular Space (MAR11783)
   N-methylsalsolinol [cytosol] <-> N-methylsalsolinol [extracellular]
   Genes: SLC22A2
   Evidence: PMID 17460754

3594. Transport by Pmat Transporter into Extracellular Space (MAR11790), EC 3.6.3.44
   H+ [cytosol] + N-methylsalsolinol [cytosol] <-> H+ [extracellular] + N-methylsalsolinol [extracellular]
   Genes: SLC29A4
   Evidence: PMID 26376205

3595. Facilitated Diffusion Through Uniport Oct2 into Extracellular Space (MAR11784), EC 3.6.3.44
   salsolinol [cytosol] <-> salsolinol [extracellular]
   Genes: SLC22A2
   Evidence: PMID 17460754

3596. Transport by Monocarboxylate Transporter-2 into Extracellular Space (MAR11785)
   H+ [extracellular] + 2-oxobutyrate [extracellular] <-> 2-oxobutyrate [cytosol] + H+ [cytosol]
   Genes: SLC16A7
   Evidence: PMID 9786900, 17502341

3597. MAR05348
   2-oxobutyrate [cytosol] + H+ [cytosol] -> 2-oxobutyrate [mitochondria] + H+ [mitochondria]
   Genes: SLC16A8 or SLC16A6 or SLC16A7 or SLC16A3 or SLC16A1 or SLC16A4 or SLC16A5
   Evidence: PMID 12107270, 12739169, 12829793, 17245649, 18375207, 8476015, 8557697, 9786900

3598. MAR05349
   2-oxobutyrate [mitochondria] + H+ [inner mitochondria] -> 2-oxobutyrate [cytosol] + H+ [mitochondria]
   Genes: SLC16A8 or SLC16A6 or SLC16A7 or SLC16A3 or SLC16A1 or SLC16A4 or SLC16A5
   Evidence: PMID 17603022, 6240978, 7876265

3599. Transport by ABCg2 into Extracellular Space (MAR11786), EC 3.6.3.44
   ATP [cytosol] + H2O [cytosol] + protoporphyrin [cytosol] -> ADP [cytosol] + H+ [cytosol] + Pi [cytosol] + protoporphyrin [extracellular]
   Genes: ABCG2
   Evidence: PMID 20705604

3600. Tyraminium Proton Symport, Cytosol (MAR11788), EC 3.6.3.44
   H+ [cytosol] + tyramine [cytosol] <-> H+ [extracellular] + tyramine [extracellular]
   Genes: SLC29A4
   Evidence: PMID 16099839

3601. Tyraminium Transport, Cytosol (MAR11806), EC 3.6.3.44
   tyramine [cytosol] <-> tyramine [extracellular]
   Genes: SLC22A2 or SLC22A3 or SLC22A1
   Evidence: PMID 16722235

3602. Tryptaminium Transport, Cytosol (MAR11789)
   H+ [cytosol] + tryptamine [cytosol] <-> H+ [extracellular] + tryptamine [extracellular]
   Genes: SLC29A4
   Evidence: PMID 16099839, 22396231

3603. Transport in via Sodium Symport into Extracellular Space (MAR11791)
   Na+ [extracellular] + selenomethionine [extracellular] -> Na+ [cytosol] + selenomethionine [cytosol]
   Genes: (CLTRN and SLC6A19) or (ACE2 and SLC6A19) or SLC38A1 or SLC38A2 or SLC22A5
   Evidence: PMID 2723818

3604. Assumed Passive Diffusion into Extracellular Space (MAR11960)
   selenomethionine [extracellular] <-> selenomethionine [cytosol]

3605. Transport (ATP-Dependent) into Extracellular Space (MAR11793)
   5(S)-HEPE [cytosol] + ATP [cytosol] + H2O [cytosol] -> ADP [cytosol] + H+ [cytosol] + Pi [cytosol] + 5(S)-HEPE [extracellular]
   Genes: ABCC1 or ABCC4
   Evidence: PMID 18353444, 23945567